One subsystem of AGORA2 Escherichia fergusonii B253, a genome-scale metabolic model of Escherichia fergusonii B253, version 2.01: 19 reactions and 20 genes.

1. arabinose-5-phosphate isomerase, EC 5.3.1.13
   D-ribulose 5-phosphate(2-) <=> D-Arabinose 5-phosphate  (cytosol)
   Genes: ERIG_RS21715
   MetaNetX MNXR300

2. D-arabitol dehydrogenase, EC 1.1.1.11
   D-Arabitol + NAD+ <=> H+ + NADH + D-xylulose  (cytosol)
   Genes: ERIG_RS16970
   MetaNetX MNXR81453

3. xylose isomerase, EC 5.3.1.5
   aldehydo-D-xylose <=> D-xylulose  (cytosol)
   Genes: ERIG_RS04090
   MetaNetX MNXR93714

4. altronate hydrolase, EC 4.2.1.7
   D-Altronate => 2-Dehydro-3-deoxy-D-gluconate + H2O  (cytosol)
   Genes: ERIG_RS07050
   MetaNetX MNXR686

5. 2-dehydro-3-deoxygluconokinase, EC 2.7.1.178, 2.7.1.45
   2-Dehydro-3-deoxy-D-gluconate + ATP => 2-Dehydro-3-deoxy-D-gluconate 6-phosphate + ADP + H+  (cytosol)
   Genes: ERIG_RS04330

6. L-arabinose isomerase, EC 5.3.1.4
   L-arabinose <=> L-Ribulose  (cytosol)
   Genes: ERIG_RS07930
   MetaNetX MNXR5440

7. glucuronate isomerase (D-glucuronate), EC 5.3.1.12
   D-glucuronate <=> D-Fructuronate  (cytosol)
   Genes: ERIG_RS07045
   MetaNetX MNXR2849

8. Mannonate oxidoreductase, EC 1.1.1.57
   D-Mannonate + NAD+ <=> D-Fructuronate + H+ + NADH  (cytosol)
   Genes: ERIG_RS21040 or ERIG_RS20700 or ERIG_RS17360 or ERIG_RS13675
   MetaNetX MNXR3421

9. glucuronate isomerase (D-galacturonate), EC 5.3.1.12
   D-Galacturonate <=> D-Tagaturonate  (cytosol)
   Genes: ERIG_RS07045
   MetaNetX MNXR84894

10. tagaturonate reductase, EC 1.1.1.58
   D-Altronate + NAD+ <=> H+ + NADH + D-Tagaturonate  (cytosol)
   Genes: ERIG_RS13775
   MetaNetX MNXR4977

11. 3-keto-L-gulonate 6-phosphate decarboxylase, EC 4.1.1.85
   3-keto-L-gulonate-6-phosphate + H+ => CO2 + L-Xylulose 5-phosphate  (cytosol)
   Genes: ERIG_RS06440
   MetaNetX MNXR3177

12. L-ribulose-5-phosphate 3-epimerase, EC 5.1.3.22, 5.-.-.-
   L-Ribulose 5-phosphate <=> L-Xylulose 5-phosphate  (cytosol)
   Genes: 550694.3.3559_38.peg
   MetaNetX MNXR5347

13. Lacaldehyde reductase (R-propane-1,2-diol forming), NADPH, EC 1.1.1.21
   H+ + (R)-lactaldehyde + NADPH <=> (R)-propane-1,2-diol + NADP+  (cytosol)
   Genes: ERIG_RS15960
   MetaNetX MNXR15079

14. D-mannonate hydrolyase, EC 4.2.1.8
   D-Mannonate => 2-Dehydro-3-deoxy-D-gluconate + H2O  (cytosol)
   Genes: ERIG_RS21045
   MetaNetX MNXR3617

15. L-ribulose-phosphate 4-epimerase, EC 5.1.3.4
   L-Ribulose 5-phosphate <=> D-xylulose 5-phosphate(2-)  (cytosol)
   Genes: ERIG_RS07925
   MetaNetX MNXR4588

16. ribitol dehydrogenase, EC 1.1.1.56
   NAD+ + D-ribitol <=> H+ + NADH + D-ribulose  (cytosol)
   Genes: ERIG_RS16985
   MetaNetX MNXR84101

17. Rhamnulokinase, EC 2.7.1.5
   ATP + L-xylulose <=> ADP + H+ + L-Xylulose 1-phosphate  (cytosol)
   Genes: ERIG_RS03490
   MetaNetX MNXR73818

18. 3-Dehydro-L-gulonate:NAD+ 2-oxidoreductase, EC 1.1.1.130
   3-dehydro-L-gulonate + NADP+ <=> (4R,5S)-4,5,6-trihydroxy-2,3-dioxohexanoate + H+ + NADPH  (cytosol)
   Genes: ERIG_RS04055
   MetaNetX MNXR5409

19. 2,3 dioxo-L-gulonate reductase, EC 1.1.1.-
   (4R,5S)-4,5,6-trihydroxy-2,3-dioxohexanoate + H+ + NADH => 3-dehydro-L-gulonate + NAD+  (cytosol)
   Genes: ERIG_RS04055
   MetaNetX MNXR1722

Genes: ERIG_RS04055, ERIG_RS21715, ERIG_RS16970, ERIG_RS07050, ERIG_RS07930, ERIG_RS04330, ERIG_RS07045, ERIG_RS06440, ERIG_RS15960, ERIG_RS21040, ERIG_RS20700, ERIG_RS17360, ERIG_RS13675, ERIG_RS21045, 550694.3.3559_38.peg, ERIG_RS07925, ERIG_RS16985, ERIG_RS03490, ERIG_RS13775, ERIG_RS04090

Subsystem: Pentose and glucuronate interconversions